Cardiolipin Biosynthesis CL(14:1(11Z)/14:1(11Z)/18:1(9Z)/24:1(9Z)) (SMP0008620, PW009478)

Organism: Saccharomyces cerevisiae
Category: Metabolite Pathway / Metabolic

Steps
1. Hydrogen Ion + Glycerone phosphate + NADPH => NADP + Glycerol 3-phosphate
2. (2E)-Hexadecenoyl-CoA + Glycerol 3-phosphate => Coenzyme A + 1-palmitoylglycerol 3-phosphate; catalysed by Glycerol-3-phosphate O-acyltransferase (GPT2, SCT1)
3. Palmityl-CoA + 1-palmitoylglycerol 3-phosphate => Coenzyme A + PA(14:1(11Z)/14:1(11Z)); catalysed by oleoyl-CoA: lysophosphatidate acyltransferase (LOA1, ALE1, TGL4, SLC1, TGL5)
4. Transport: PA(14:1(11Z)/14:1(11Z)) [Mitochondrial Outer Membrane] => PA(14:1(11Z)/14:1(11Z)) [Inner Membrane]; transporter: Ups1/Mdm35p heterodimer (UPS1, MDM35)
5. Transport: PA(14:1(11Z)/14:1(11Z)) [Endoplasmic Reticulum] => PA(14:1(11Z)/14:1(11Z)) [Mitochondrial Outer Membrane]; transporter: ERMES COMPLEX (MMM1, MDM12, MDM10, MDM34)
6. Cytidine triphosphate + PA(14:1(11Z)/14:1(11Z)) + Hydrogen Ion => Pyrophosphate + CDP-DG(14:1(11Z)/14:1(11Z)); catalysed by Phosphatidate cytidylyltransferase (CDS1, TAM41); EC 2.7.7.41
7. CDP-DG(14:1(11Z)/14:1(11Z)) + Glycerol 3-phosphate => Cytidine monophosphate + PGP(16:0/16:0) + Hydrogen Ion; catalysed by CDP-diacylglycerol--glycerol-3-phosphate 3-phosphatidyltransferase (PGS1); EC 2.7.8.5
8. Water + PGP(16:0/16:0) => PG(16:0/16:0) + Phosphate; catalysed by Phosphatidylglycerophosphatase GEP4, mitochondrial (GEP4); EC 3.1.3.27
9. PG(16:0/16:0) + CDP-DG(18:1(9Z)/24:1(9Z)) => Cytidine monophosphate + CL(14:1(11Z)/14:1(11Z)/18:1(9Z)/24:1(9Z)) + Hydrogen Ion; catalysed by Cardiolipin synthase (CMP-forming) (CRD1); EC 2.7.8.41
10. CL(14:1(11Z)/14:1(11Z)/18:1(9Z)/24:1(9Z)) => CL(14:1(11Z)/14:1(11Z)/18:1(9Z)/24:1(9Z)) (the change is not specified)
11. CL(14:1(11Z)/14:1(11Z)/18:1(9Z)/24:1(9Z)) => 1-MLCL(0:0/16:0/16:0/16:0); catalysed by lipase Cldp1 (CENPK1137D_3078)
12. 1-MLCL(0:0/16:0/16:0/16:0) => 2-MLCL(16:0/16:0/16:0/0:0)
13. 2-MLCL(16:0/16:0/16:0/0:0) => 2-MLCL(16:0/16:0/16:0/0:0) (the change is not specified)
14. 2-MLCL(16:0/16:0/16:0/0:0) => CL(14:1(11Z)/14:1(11Z)/18:1(9Z)/24:1(9Z)); catalysed by transacylase Taz1p (CENPK1137D_1833)

Proteins
Glycerol-3-phosphate O-acyltransferase 2 (GPT2, P36148); Glycerol-3-phosphate O-acyltransferase 1 (SCT1, P32784); acyl-CoA:lyso-phospholipid acyltransferase (ALE1, Q08548); Probable 1-acyl-sn-glycerol-3-phosphate acyltransferase (SLC1, P33333); Lipase 4 (TGL4, P36165); Lysophosphatidic acid:oleoyl-CoA acyltransferase 1 (LOA1, Q06508); Lipase 5 (TGL5, Q12043); CDP-diacylglycerol--glycerol-3-phosphate 3-phosphatidyltransferase (PGS1, P25578); Phosphatidate cytidylyltransferase, mitochondrial (TAM41, P53230); Phosphatidylglycerophosphatase GEP4, mitochondrial (GEP4, P38812); Protein UPS1, mitochondrial (UPS1, Q05776); Mitochondrial distribution and morphology protein 34 (MDM34, P53083); Phosphatidate cytidylyltransferase (CDS1, P38221); Mitochondrial distribution and morphology protein 35 (MDM35, O60200); Maintenance of mitochondrial morphology protein 1 (MMM1, P41800); Mitochondrial distribution and morphology protein 10 (MDM10, P18409); Mitochondrial distribution and morphology protein 12 (MDM12, Q92328); Cardiolipin synthase (CMP-forming) (CRD1, Q07560); lipase Cldp1 (CENPK1137D_3078, N1P9W4); transacylase Taz1p (CENPK1137D_1833, N1NWI7)

Metabolites
(2E)-Hexadecenoyl-CoA; 1-MLCL(0:0/16:0/16:0/16:0); 1-palmitoylglycerol 3-phosphate; 2-MLCL(16:0/16:0/16:0/0:0); CDP-DG(14:1(11Z)/14:1(11Z)); CDP-DG(18:1(9Z)/24:1(9Z)); CL(14:1(11Z)/14:1(11Z)/18:1(9Z)/24:1(9Z)); Coenzyme A; Cytidine monophosphate; Cytidine triphosphate; Glycerol 3-phosphate; Glycerone phosphate; Hydrogen Ion; NADP; NADPH; PA(14:1(11Z)/14:1(11Z)); PG(16:0/16:0); PGP(16:0/16:0); Palmityl-CoA; Phosphate; Pyrophosphate; Water

Description
The biosynthesis of cardiolipin (CL) begins in the endoplasmic reticulum. Glycerone phosphate interacts with an NADPH resulting in the release of NADP and glycerol 3-phosphate. Glycerol 3-phosphate reacts with glycerol-3-phosphate O-acyltransferase resulting in the release of 1-acyl-sn-glycerol 3-phosphate (lysophosphatidic acid or LysoPA). The resulting compound reacts with an acyl-CoA via lysophosphatidate acyltransferase, resulting in the release of a phosphatidic acid (PA or 1,2-diacyl-sn-glycerol 3-phosphate). Phosphatidic acid is transported to the mitochondrial outer membrane. Once in, it gets transported into the mitochondrial inner membrane. The phosphatidic acid reacts with cytidine triphosphate through a phosphatidate cytidyltransferase resulting in the release of a CDP-diacylglycerol (CDP-DG). The resulting compound reacts with a glycerol 3-phosphate through a CDP-diacylglycerol-glycerol-3-phosphate 3-phosphatidyltransferase resulting in the release of cytidine monophosphate and phosphatidylglycerophosphate (PGP). PGP reacts with phosphatidylglycerophosphatase GEP4 resulting in the release of phosphatidylglycerol (PG). PG reacts with a CDP-DG through a cardiolipin synthase resulting in the release of CL and cytidine monophosphate. Cardiolipin remodelling begins with the removal of an acyl chain to form 1-monolysocardiolipin (1-MLCL) via the lipase Cld1p. This is followed by the enzyme Taz1p transferring an acyl chain from a phospholipid (e.g. phosphatidylcholine) to reform cardiolipin.

References
PMID 8196651, PMID 7961476, PMID 15210723, PMID 7476212, PMID 8789261, PMID 9169874, PMID 11544256, PMID 8196765, PMID 24374639, PMID 7608137, PMID 1332308, PMID 8972579, PMID 8203164